One subsystem of AGORA2 Streptococcus pneumoniae SPAR95, a genome-scale metabolic model of Streptococcus pneumoniae SPAR95, version 2.01: 11 reactions and 10 genes.

1. 3,4-Dihydroxy-2-butanone-4-phosphate synthase, EC 4.1.99.12
   D-ribulose 5-phosphate(2-) => 3,4-dihydroxy-2-butanone 4-phosphate + Formate + proton  (cytosol)
   Genes: 1159212.3.172_6.peg

2. riboflavin synthase, EC 2.5.1.9
   4-(1-D-Ribitylamino)-5-aminouracil + 3,4-dihydroxy-2-butanone 4-phosphate => 6,7-Dimethyl-8-(1-D-ribityl)lumazine + 2 Water + hydrogenphosphate  (cytosol)
   Genes: 1159212.3.171_8.peg

3. riboflavin synthase, EC 2.5.1.9
   2 6,7-Dimethyl-8-(1-D-ribityl)lumazine => 4-(1-D-Ribitylamino)-5-aminouracil + Riboflavin  (cytosol)
   Genes: 1159212.3.173_10.peg

4. Riboflavin Kinase, EC 2.7.1.26
   ATP + Riboflavin => ADP + FMN + proton  (cytosol)
   Genes: 1159212.3."1185_19_17.peg or 1159212.3.2211_17_19".peg

5. FMN Adenylyltransferase, EC 2.7.7.2
   ATP + FMN + proton => Flavin adenine dinucleotide oxidized + Diphosphate  (cytosol)
   Genes: 1159212.3."1185_19_17.peg or 1159212.3.2211_17_19".peg

6. diaminohydroxyphosphoribosylaminopryrimidine deaminase (25drapp), EC 3.5.4.26
   2,5-Diamino-6-(ribosylamino)-4-(3H)-pyrimidinone 5-phosphate + Water + proton => 5-Amino-6-(5-phosphoribosylamino)uracil + Ammonium  (cytosol)
   Genes: 1159212.3.174_2_5.peg

7. 5-amino-6-(5-phosphoribosylamino)uracil reductase, EC 1.1.1.193
   5-Amino-6-(5-phosphoribosylamino)uracil + proton + Nicotinamide adenine dinucleotide phosphate - reduced => 5-Amino-6-(5-phosphoribitylamino)uracil + Nicotinamide adenine dinucleotide phosphate  (cytosol)
   Genes: 1159212.3.174_2_5.peg

8. Ferroxidase, EC 1.16.3.1
   4 Fe2+ + 4 proton + O2 => 4 Fe3+ + 2 Water  (cytosol)
   Genes: SPAR95_RS10380

9. GTP cyclohydrolase II, EC 3.5.4.25
   GTP + 3 Water => 2,5-Diamino-6-hydroxy-4-(5-phosphoribosylamino)-pyrimidine + Formate + 2 proton + Diphosphate  (cytosol)
   Genes: 1159212.3.172_6.peg

10. diaminohydroxyphosphoribosylaminopyrimidine deaminase, EC 3.5.4.26
   2,5-Diamino-6-hydroxy-4-(5-phosphoribosylamino)-pyrimidine + Water + proton => 5-Amino-6-(5-phosphoribosylamino)uracil + Ammonium  (cytosol)
   Genes: SPAR95_RS04150 and SPAR95_RS04150

11. GTP diphosphokinase, EC 2.7.6.5
   ATP + GTP => AMP + Guanosine 3-diphosphate 5-triphosphate + proton  (cytosol)
   Genes: SPAR95_RS10685 or SPAR95_RS08840

Genes: 1159212.3.174_2_5.peg, 1159212.3.172_6.peg, SPAR95_RS04150, SPAR95_RS10380, 1159212.3."1185_19_17.peg, 1159212.3.2211_17_19".peg, SPAR95_RS10685, SPAR95_RS08840, 1159212.3.171_8.peg, 1159212.3.173_10.peg

Subsystem: Vitamin B2 metabolism